Nucleotide Salvage Pathway in Acinetobacter baumannii AYE
Subsystem of iCN652 (dxg-9527/mqc), a genome-scale metabolic model of Acinetobacter baumannii AYE. It holds 55 reactions and 25 genes.
The model file names no subsystems; reactions are grouped by the subsystem or pathway that their identifiers have in BiGG, VMH, KEGG or MetaCyc, so a group may be only a fragment of its pathway.

reaction | equation | compartment | EC | gene rule | PMID
NTD7: 5'-nucleotidase (AMP) | AMP C10H12N5O7P + H2O → Adenosine + Phosphate | cytosol | 3.1.3.5 | ABAYE1047 or ABAYE1886 | -
ADA: Adenosine deaminase | Adenosine + H2O + H+ → Inosine + Ammonium | cytosol | 3.5.4.4 | ABAYE2601 or ABAYE3101 | -
NTD6: 5'-nucleotidase (dAMP) | DAMP C10H12N5O6P + H2O ⇌ Deoxyadenosine + Phosphate | cytosol | 3.1.3.5, 3.1.3.89 | ABAYE1047 or ABAYE1886 | -
DADA: Deoxyadenosine deaminase | Deoxyadenosine + H2O + H+ ⇌ Deoxyinosine + Ammonium | cytosol | 3.5.4.4 | ABAYE2601 or ABAYE3101 | -
HXPRT: Hypoxanthine phosphoribosyltransferase (Hypoxanthine) | Hypoxanthine + 5-Phospho-alpha-D-ribose 1-diphosphate → IMP + Diphosphate | cytosol | 2.4.2.8 | ABAYE3887 | -
NTD11: 5'-nucleotidase (IMP) | H2O + IMP → Inosine + Phosphate | cytosol | 3.1.3.5, 3.1.3.99 | ABAYE1047 or ABAYE1886 | -
ADPT: Adenine phosphoribosyltransferase | Adenine + 5-Phospho-alpha-D-ribose 1-diphosphate ⇌ AMP C10H12N5O7P + Diphosphate | cytosol | 2.4.2.7, 2.4.2.8 | ABAYE3887 | -
ADK1: Adenylate kinase | AMP C10H12N5O7P + ATP C10H12N5O13P3 ⇌ 2 ADP C10H12N5O10P2 | cytosol | 2.7.4.3 | ABAYE2767 | -
RNDR1: Ribonucleoside-diphosphate reductase (ADP) | ADP C10H12N5O10P2 + Reduced thioredoxin → DADP C10H12N5O9P2 + H2O + Oxidized thioredoxin | cytosol | 1.17.4.1 | ABAYE3065 and ABAYE3067 | -
NDPK8: Nucleoside-diphosphate kinase (ATP:dADP) | ATP C10H12N5O13P3 + DADP C10H12N5O9P2 ⇌ ADP C10H12N5O10P2 + DATP C10H12N5O12P3 | cytosol | 2.7.4.6 | ABAYE3267 | -
DADK: Deoxyadenylate kinase | ATP C10H12N5O13P3 + DAMP C10H12N5O6P ⇌ ADP C10H12N5O10P2 + DADP C10H12N5O9P2 | cytosol | 2.7.4.11, 2.7.4.13, 2.7.4.3 | ABAYE2767 | -
NDPK1: Nucleoside-diphosphate kinase (ATP:GDP) | ATP C10H12N5O13P3 + GDP C10H12N5O11P2 ⇌ ADP C10H12N5O10P2 + GTP C10H12N5O14P3 | cytosol | 2.7.4.6 | ABAYE3267 | -
RNDR2: Ribonucleoside-diphosphate reductase (GDP) | GDP C10H12N5O11P2 + Reduced thioredoxin → DGDP C10H12N5O10P2 + H2O + Oxidized thioredoxin | cytosol | 1.17.4.1 | ABAYE3065 and ABAYE3067 | -
DGK1: Deoxyguanylate kinase (dGMP:ATP) | ATP C10H12N5O13P3 + DGMP C10H12N5O7P ⇌ ADP C10H12N5O10P2 + DGDP C10H12N5O10P2 | cytosol | 2.7.4.12, 2.7.4.13, 2.7.4.8 | ABAYE0312 | -
NDPK5: Nucleoside-diphosphate kinase (ATP:dGDP) | ATP C10H12N5O13P3 + DGDP C10H12N5O10P2 ⇌ ADP C10H12N5O10P2 + DGTP C10H12N5O13P3 | cytosol | 2.7.4.6 | ABAYE3267 | -
NTPTP1: Nucleoside triphosphate tripolyhydrolase | DGTP C10H12N5O13P3 + H2O → Deoxyguanosine + Inorganic triphosphate | cytosol | 3.1.5.1 | ABAYE0911 | -
NTD8: 5'-nucleotidase (dGMP) | DGMP C10H12N5O7P + H2O ⇌ Deoxyguanosine + Phosphate | cytosol | 3.1.3.5, 3.1.3.89 | ABAYE1047 or ABAYE1886 | -
NTPP1: Nucleoside triphosphate pyrophosphorylase (dgtp) | DGTP C10H12N5O13P3 + H2O → DGMP C10H12N5O7P + H+ + Diphosphate | cytosol | 3.6.1.-, 3.6.1.19, 3.6.1.9 | ABAYE3179 | -
ADPRDP: ADPribose diphosphatase | ADPribose C15H21N5O14P2 + H2O → AMP C10H12N5O7P + 2 H+ + Alpha-D-Ribose 5-phosphate | cytosol | 3.6.1.13 | ABAYE3519 | -
AP4AH: Ap4A hydrolase | P1,P4-Bis(5'-adenosyl) tetraphosphate + H2O → 2 ADP C10H12N5O10P2 + 2 H+ | cytosol | 3.6.1.41 | ABAYE0491 | -
HXAND: Hypoxanthine dehydrogenase | H2O + Hypoxanthine + NAD+ ⇌ H+ + NADH + Xanthine | cytosol | 1.17.1.4 | ABAYE1114 and ABAYE1115 | -
XPPT: Xanthine phosphoribosyltransferase | 5-Phospho-alpha-D-ribose 1-diphosphate + Xanthine → Diphosphate + Xanthosine 5'-phosphate | cytosol | 2.4.2.22, 2.4.2.8 | ABAYE3887 | -
NTD10: 5'-nucleotidase (XMP) | H2O + Xanthosine 5'-phosphate → Phosphate + Xanthosine | cytosol | 3.1.3.5 | ABAYE1047 or ABAYE1886 | -
XAND: Xanthine dehydrogenase | H2O + NAD+ + Xanthine ⇌ H+ + NADH + Urate C5H4N4O3 | cytosol | 1.17.1.4 | ABAYE1114 and ABAYE1115 | -
GUAD: Guanine deaminase | Guanine + H2O + H+ ⇌ Ammonium + Xanthine | cytosol | 3.5.4.3 | ABAYE2396 or ABAYE3885 | -
NTPP10: Nucleoside triphosphate pyrophosphorylase (ditp) | DITP(4-) + H2O → DIMP C10H12N4O7P + H+ + Diphosphate | cytosol | 3.6.1.-, 3.6.1.66 | ABAYE3179 | -
NTPP2: Nucleoside triphosphate pyrophosphorylase (gtp) | GTP C10H12N5O14P3 + H2O → GMP C10H12N5O8P + H+ + Diphosphate | cytosol | 3.6.1.-, 3.6.1.8, 3.6.1.9 | ABAYE3179 | -
NTD9: 5'-nucleotidase (GMP) | GMP C10H12N5O8P + H2O → Guanosine + Phosphate | cytosol | 3.1.3.5 | ABAYE1047 or ABAYE1886 | -
NTPP9: Nucleoside triphosphate pyrophosphorylase (itp) | H2O + ITP C10H11N4O14P3 → H+ + IMP + Diphosphate | cytosol | 3.6.1.-, 3.6.1.8, 3.6.1.9 | ABAYE3179 | -
NTPP11: Nucleoside triphosphate pyrophosphorylase (xtp) | H2O + XTP → H+ + Diphosphate + Xanthosine 5'-phosphate | cytosol | 3.6.1.-, 3.6.1.66 | ABAYE3179 | -
CYTK1: Cytidylate kinase (CMP) | ATP C10H12N5O13P3 + CMP C9H12N3O8P ⇌ ADP C10H12N5O10P2 + CDP C9H12N3O11P2 | cytosol | 2.7.4.14, 2.7.4.25 | ABAYE2062 | -
NDPK3: Nucleoside-diphosphate kinase (ATP:CDP) | ATP C10H12N5O13P3 + CDP C9H12N3O11P2 ⇌ ADP C10H12N5O10P2 + CTP C9H12N3O14P3 | cytosol | 2.7.4.6 | ABAYE3267 | -
RNDR3: Ribonucleoside-diphosphate reductase (CDP) | CDP C9H12N3O11P2 + Reduced thioredoxin → DCDP C9H12N3O10P2 + H2O + Oxidized thioredoxin | cytosol | 1.17.4.1 | ABAYE3065 and ABAYE3067 | -
NDPK7: Nucleoside-diphosphate kinase (ATP:dCDP) | ATP C10H12N5O13P3 + DCDP C9H12N3O10P2 ⇌ ADP C10H12N5O10P2 + DCTP C9H12N3O13P3 | cytosol | 2.7.4.6 | ABAYE3267 | -
DCTPD: DCTP deaminase | DCTP C9H12N3O13P3 + H2O + H+ → DUTP C9H11N2O14P3 + Ammonium | cytosol | 3.5.4.13 | ABAYE3025 | -
NDPK6: Nucleoside-diphosphate kinase (ATP:dUDP) | ATP C10H12N5O13P3 + DUDP C9H11N2O11P2 ⇌ ADP C10H12N5O10P2 + DUTP C9H11N2O14P3 | cytosol | 2.7.4.6 | ABAYE3267 | -
DUTPDP: DUTP diphosphatase | DUTP C9H11N2O14P3 + H2O → DUMP C9H11N2O8P + H+ + Diphosphate | cytosol | 3.6.1.-, 3.6.1.23, 3.6.1.9 | ABAYE3179 or ABAYE2929 | -
URIDK2r: Uridylate kinase (dUMP) | ATP C10H12N5O13P3 + DUMP C9H11N2O8P ⇌ ADP C10H12N5O10P2 + DUDP C9H11N2O11P2 | cytosol | 2.7.4.13, 2.7.4.4, 2.7.4.9 | ABAYE0933 | -
TMDS: Thymidylate synthase | DUMP C9H11N2O8P + 5,10-Methylenetetrahydrofolate → 7,8-Dihydrofolate + DTMP C10H13N2O8P | cytosol | 2.1.1.45 | ABAYE3314 | -
DTMPK: DTMP kinase | ATP C10H12N5O13P3 + DTMP C10H13N2O8P ⇌ ADP C10H12N5O10P2 + DTDP C10H13N2O11P2 | cytosol | 2.7.4.12, 2.7.4.13, 2.7.4.9 | ABAYE0933 | -
NDPK4: Nucleoside-diphosphate kinase (ATP:dTDP) | ATP C10H12N5O13P3 + DTDP C10H13N2O11P2 ⇌ ADP C10H12N5O10P2 + DTTP C10H13N2O14P3 | cytosol | 2.7.4.6 | ABAYE3267 | -
NTD5: 5'-nucleotidase (dTMP) | DTMP C10H13N2O8P + H2O → Phosphate + Thymidine C10H14N2O5 | cytosol | 3.1.3.35, 3.1.3.5, 3.1.3.89 | ABAYE1047 or ABAYE1886 | -
TMDPP: Thymidine phosphorylase | Phosphate + Thymidine C10H14N2O5 → 2-Deoxy-D-ribose 1-phosphate + Thymine C5H6N2O2 | cytosol | 2.4.2.2, 2.4.2.4 | - | -
CYTK2: Cytidylate kinase (dCMP) | ATP C10H12N5O13P3 + DCMP C9H12N3O7P ⇌ ADP C10H12N5O10P2 + DCDP C9H12N3O10P2 | cytosol | 2.7.4.13, 2.7.4.14, 2.7.4.25 | ABAYE2062 | -
DURIPP: Deoxyuridine phosphorylase | Deoxyuridine + Phosphate → 2-Deoxy-D-ribose 1-phosphate + Uracil | cytosol | 2.4.2.1, 2.4.2.2, 2.4.2.3 | - | -
CSND: Cytosine deaminase | Cytosine + H2O + H+ ⇌ Ammonium + Uracil | cytosol | 3.5.4.1 | - | -
NTD4: 5'-nucleotidase (CMP) | CMP C9H12N3O8P + H2O → Cytidine + Phosphate | cytosol | 3.1.3.5, 3.1.3.91 | ABAYE1047 or ABAYE1886 | -
CYTD: Cytidine deaminase | Cytidine + H2O + H+ → Ammonium + Uridine | cytosol | 3.5.4.5 | - | -
NTD3: 5'-nucleotidase (dCMP) | DCMP C9H12N3O7P + H2O → Deoxycytidine + Phosphate | cytosol | 3.1.3.5, 3.1.3.89 | ABAYE1047 or ABAYE1886 | -
NNATr: Nicotinate-nucleotide adenylyltransferase | ATP C10H12N5O13P3 + H+ + Nicotinate D-ribonucleotide → Deamino-NAD+ + Diphosphate | cytosol | 2.7.7.1, 2.7.7.18 | ABAYE0916 or ABAYE0916 | -
NDPK2: Nucleoside-diphosphate kinase (ATP:UDP) | ATP C10H12N5O13P3 + UDP C9H11N2O12P2 ⇌ ADP C10H12N5O10P2 + UTP C9H11N2O15P3 | cytosol | 2.7.4.6 | ABAYE3267 | -
NTPP8: Nucleoside triphosphate pyrophosphorylase (utp) | H2O + UTP C9H11N2O15P3 → H+ + Diphosphate + UMP C9H11N2O9P | cytosol | 3.6.1.8, 3.6.1.9 | ABAYE3179 | -
NTD2: 5'-nucleotidase (UMP) | H2O + UMP C9H11N2O9P → Phosphate + Uridine | cytosol | 3.1.3.5 | ABAYE1047 or ABAYE1886 | -
UMPK: UMP kinase | ATP C10H12N5O13P3 + UMP C9H11N2O9P ⇌ ADP C10H12N5O10P2 + UDP C9H11N2O12P2 | cytosol | 2.7.4.14, 2.7.4.22, 2.7.4.4 | ABAYE2062 or ABAYE1577 | -
RNDR4: Ribonucleoside-diphosphate reductase (UDP) | Reduced thioredoxin + UDP C9H11N2O12P2 → DUDP C9H11N2O11P2 + H2O + Oxidized thioredoxin | cytosol | 1.17.4.1 | ABAYE3065 and ABAYE3067 | -